# Nicotinate and nicotinamide metabolism - Streptococcus iniae SF1
KEGG pathway sik00760
Organism: Streptococcus iniae SF1 (Prokaryotes > Bacteria > Bacilli > Streptococcus)
Genes are placed on KEGG's reference pathway by orthology. The organism may not use every step.
Class: Metabolism > Metabolism of cofactors and vitamins

Reactions:
  Nicotinate D-ribonucleotide <=> Deamino-NAD+. ATP + Nicotinate D-ribonucleotide <=> Diphosphate + Deamino-NAD+ (R03005, EC 2.7.7.18). Catalysed by nicotinate-nucleotide adenylyltransferase: K710_1628.
  Deamino-NAD+ => NAD+. ATP + Deamino-NAD+ + Ammonia <=> AMP + Diphosphate + NAD+ (R00189, EC 6.3.1.5). Catalysed by NAD+ synthase: K710_1670.
  Succinate semialdehyde => Succinate. Succinate semialdehyde + NAD+ + H2O <=> Succinate + NADH + H+ (R00713, EC 1.2.1.16). Catalysed by succinate-semialdehyde dehydrogenase / glutarate-semialdehyde dehydrogenase: K710_0819.
  Succinate semialdehyde => Succinate. Succinate semialdehyde + NADP+ + H2O <=> Succinate + NADPH + H+ (R00714, EC 1.2.1.16, 1.2.1.79). Catalysed by succinate-semialdehyde dehydrogenase / glutarate-semialdehyde dehydrogenase: K710_0819.
  Nicotinate D-ribonucleotide <=> Nicotinate. Nicotinate D-ribonucleotide + Diphosphate + ADP + Orthophosphate <=> Nicotinate + 5-Phospho-alpha-D-ribose 1-diphosphate + ATP + H2O + H+ (R01724, EC 6.3.4.21). Catalysed by nicotinate phosphoribosyltransferase: K710_1671.
  Nicotinate D-ribonucleoside <=> Nicotinate. Nicotinate D-ribonucleoside + Orthophosphate <=> Nicotinate + alpha-D-Ribose 1-phosphate + H+ (R02295, EC 2.4.2.1). Catalysed by purine-nucleoside phosphorylase: K710_0828; purine-nucleoside phosphorylase: K710_0829.
  Deamino-NAD+ => Nicotinate D-ribonucleotide. Deamino-NAD+ + H2O <=> AMP + Nicotinate D-ribonucleotide (R03004, EC 3.6.1.22). Catalysed by NAD+ diphosphatase: K710_2174.
  NAD+ => Nicotinamide D-ribonucleotide. NAD+ + H2O <=> AMP + Nicotinamide D-ribonucleotide (R00103, EC 3.6.1.22). Catalysed by NAD+ diphosphatase: K710_2174.
  Nicotinamide D-ribonucleotide <=> NAD+. ATP + Nicotinamide D-ribonucleotide <=> Diphosphate + NAD+ (R00137, EC 2.7.7.18). Catalysed by nicotinate-nucleotide adenylyltransferase: K710_1628.
  NAD+ => NADP+. ATP + NAD+ <=> ADP + NADP+ (R00104, EC 2.7.1.23). Catalysed by NAD+ kinase: K710_1097.
  Nicotinamide-beta-riboside <=> Nicotinamide. Nicotinamide-beta-riboside + Orthophosphate <=> Nicotinamide + alpha-D-Ribose 1-phosphate (R02294, EC 2.4.2.1). Catalysed by purine-nucleoside phosphorylase: K710_0828; purine-nucleoside phosphorylase: K710_0829.
